One subsystem of GCA_003086385-draft (mjrimon/Sulfolobus-panGEM), a genome-scale metabolic model of an organism or community that the file does not name: 4 reactions and 2 genes.

1. (S)-3-Hydroxybutanoyl-CoA hydro-lyase, EC 4.2.1.55
   (S)-3-Hydroxybutyryl-CoA <=> H2O + Crotonyl-CoA  (cytosol)
   Genes: PVU68197.1
   KEGG R03026; MetaNetX MNXR97883

2. (3R)-3-Hydroxybutanoyl-CoA hydro-lyase, EC 4.2.1.55
   (R)-3-Hydroxybutanoyl-CoA <=> H2O + Crotonyl-CoA  (cytosol)
   Genes: PVU68197.1
   KEGG R03027; MetaNetX MNXR107898

3. rxn03874, EC 4.2.1.55
   H+ + H2O + Crotonyl-CoA <=> 3-Hydroxybutanoyl-CoA  (cytosol)
   Genes: PVU68197.1
   KEGG R05595; MetaNetX MNXR109706

4. (S)-3-Hydroxybutanoyl-CoA:NADP+ oxidoreductase, EC 1.1.1.157
   2 H+ + NADPH + Acetoacetyl-CoA => NADP + 3-Hydroxybutanoyl-CoA  (cytosol)
   Genes: PVU68206.1
   KEGG R05576; MetaNetX MNXR109694

Subsystem: PWY-8425